# Taurine and hypotaurine metabolism - Xylella fastidiosa M23
KEGG pathway xfn00430
Organism: Xylella fastidiosa M23 (Prokaryotes > Bacteria > other Gammaproteobacteria > Xylella)
Genes are placed on KEGG's reference pathway by orthology. The organism may not use every step.
Class: Metabolism > Metabolism of other amino acids

Reactions:
* L-Glutamate => 2-Oxoglutarate. L-Glutamate + NAD+ + H2O <=> 2-Oxoglutarate + Ammonia + NADH + H+ (R00243, EC 1.4.1.2). Catalysed by glutamate dehydrogenase: XfasM23_0829.
* Taurine => 5-L-Glutamyl-taurine. (5-L-Glutamyl)-peptide + Taurine <=> Peptide + 5-L-Glutamyl-taurine (R01687, EC 2.3.2.2). Catalysed by gamma-glutamyltranspeptidase / glutathione hydrolase: XfasM23_0271.
